Pathway: Fluorobenzoate degradation - Agrobacterium sp. RAC06
KEGG pathway agc00364
Organism: Agrobacterium sp. RAC06 (Prokaryotes > Bacteria > Alphaproteobacteria > Agrobacterium)
Derived from the reference map by orthology, which does not show that the pathway is active here.
Class: Metabolism > Xenobiotics biodegradation and metabolism

## Reactions
  2-Bromomaleylacetate => 2-Maleylacetate. 2-Bromomaleylacetate + NADH + H+ <=> 2-Maleylacetate + NAD+ + Bromide (R07781, EC 1.3.1.32). Catalysed by maleylacetate reductase: macA (BSY240_3589).
  Bromoxynil => 3,5-Dibromo-4-hydroxybenzamide. Bromoxynil + H2O <=> 3,5-Dibromo-4-hydroxybenzamide (R07780, EC 4.2.1.84). Catalysed by nitrile hydratase subunit alpha: nthA (BSY240_266); nitrile hydratase subunit beta: nthB (BSY240_267).
  5-Fluoromuconolactone => 2-Maleylacetate. 5-Fluoromuconolactone + H2O <=> 2-Maleylacetate + Hydrofluoric acid (R08120, EC 3.1.1.45). Catalysed by carboxymethylenebutenolidase: BSY240_1870.
  4-Fluoromuconolactone => 2-Maleylacetate. 4-Fluoromuconolactone + H2O <=> 2-Maleylacetate + Hydrofluoric acid (R08121, EC 3.1.1.45). Catalysed by carboxymethylenebutenolidase: BSY240_1870.
